One subsystem of AGORA 1.03 Corynebacterium ulcerans 809, a genome-scale metabolic model of Corynebacterium ulcerans 809: 9 reactions and 8 genes.

1. D-Fructose 1-Phosphate D-Glyceraldehyde-3-Phosphate-Lyase, EC 4.1.2.13
   D-Fructose 1-phosphate <-> Dihydroxyacetone phosphate + D-Glyceraldehyde  (cytosol)
   Genes: g.3796.peg.1434

2. Triokinase, EC 2.7.1.28
   ATP + D-Glyceraldehyde -> ADP + Glyceraldehyde 3-phosphate + H+  (cytosol)
   Genes: g.3796.peg.658

3. Fucokinase, EC 2.7.1.52
   ATP + L-fucose -> ADP + L-Fucose 1-phosphate + H+  (cytosol)
   Genes: g.3796.peg.79

4. Hexokinase (D-Mannose:ATP), EC 2.7.1.1, 2.7.1.7
   ATP + D-Mannose -> ADP + H+ + D-Mannose 6-phosphate  (cytosol)

5. Mannose-6-Phosphate Isomerase, EC 5.3.1.8
   D-Mannose 6-phosphate <-> D-Fructose 6-phosphate  (cytosol)
   Genes: g.3796.peg.1312

6. Phosphomannomutase, EC 5.4.2.8
   D-Mannose 1-phosphate <-> D-Mannose 6-phosphate  (cytosol)
   Genes: g.3796.peg.1601 or g.3796.peg.1722

7. mannose-1-phosphate guanylyltransferase, EC 2.7.7.13
   GTP + H+ + D-Mannose 1-phosphate -> GDP-alpha-D-mannose(2-) + Diphosphate  (cytosol)
   Genes: g.3796.peg.1705 or g.3796.peg.1705

8. xylose isomerase, EC 5.3.1.5
   D-glucose <-> D-Fructose  (cytosol)
   Genes: g.3796.peg.1072

9. Hexokinase (D-Fructose:ATP), EC 2.7.1.1, 2.7.1.4
   ATP + D-Fructose -> ADP + D-Fructose 6-phosphate + H+  (cytosol)

Subsystem: Fructose and mannose metabolism